446660.0 (lanl/friendlyNets): Citrate cycle (TCA cycle)
Organism: Adlercreutzia equolifaciens
8 reactions and 11 genes.
The model file names no subsystems; reactions are grouped by the subsystem or pathway that their identifiers have in BiGG, VMH, KEGG or MetaCyc, so a group may be only a fragment of its pathway.

1. Pyruvate:carbon-dioxide ligase (ADP-forming), EC 6.4.1.1
   ATP + Pyruvate + H2CO3 → Oxaloacetate + ADP + Phosphate + H+  (cytosol)
   Genes: WP_270358286.1 or WP_270357669.1

2. acetyl-CoA:oxaloacetate C-acetyltransferase (thioester-hydrolysing), EC 2.3.3.1, 2.3.3.16, 2.3.3.3
   H2O + Acetyl-CoA + Oxaloacetate → CoA + H+ + Citrate  (cytosol)
   Genes: WP_022741195.1

3. citrate hydro-lyase (cis-aconitate-forming), EC 4.2.1.3, 4.2.1.4
   Citrate ⇌ H2O + cis-Aconitate  (cytosol)
   Genes: WP_270358375.1

4. isocitrate hydro-lyase (cis-aconitate-forming), EC 4.2.1.3
   Isocitrate ⇌ cis-Aconitate + H2O  (cytosol)
   Genes: WP_270358375.1

5. (S)-malate hydro-lyase (fumarate-forming), EC 4.2.1.2
   L-Malate ⇌ H2O + Fumarate  (cytosol)
   Genes: WP_270358506.1 or WP_270358507.1

6. Isocitrate:NADP+ oxidoreductase (decarboxylating), EC 1.1.1.42
   Isocitrate + NADP ⇌ NADPH + H+ + Oxalosuccinate  (cytosol)
   Genes: WP_270357591.1

7. oxalosuccinate carboxy-lyase (2-oxoglutarate-forming), EC 1.1.1.42, 4.1.1.-
   Oxalosuccinate + H+ → CO2 + 2-Oxoglutarate  (cytosol)
   Genes: WP_270357591.1

8. 2-oxoglutarate:ferredoxin oxidoreductase (decarboxylating), EC 1.2.7.3
   CoA + 2-Oxoglutarate + 2 Oxidizedferredoxin → CO2 + H+ + Succinyl-CoA + 2 Reducedferredoxin  (cytosol)
   Genes: WP_270357447.1 or WP_022739974.1 or WP_117285191.1 or WP_114548304.1